Drug metabolism in Staphylococcus aureus M0687
Subsystem of AGORA2 Staphylococcus aureus M0687, a genome-scale metabolic model of Staphylococcus aureus M0687, version 2.01. It holds 7 reactions and 4 genes.

1. 5-aminosalicylic acid acetylation (AC5ASAe)
   5-Aminosalicylic Acid (Mesalamine) [extracellular space] + Acetyl-CoA [cytosol] -> N-Acetyl-5-Aminosalicylic Acid [extracellular space] + Coenzyme A [cytosol]
   Genes: 1158692.3.2448_49.peg

2. Glycerone Phosphate Phosphohydrolase (Fostamatinib) (ALKP_R788e)
   O2 [extracellular space] + R788 (Fostamatinib) [extracellular space] -> Carbon dioxide [extracellular space] + proton [cytosol] + hydrogenphosphate [cytosol] + R406 [extracellular space]
   Genes: 1158692.3.2377.peg

3. Chloramphenicol Microbiota nitroreduction (CAP_NR)
   Chloramphenicol + proton + Nicotinamide adenine dinucleotide phosphate - reduced <-> Water + Nicotinamide adenine dinucleotide phosphate + Nitrosochloramphenicol  (cytosol)
   Genes: 1158692.3.2270.peg

4. Clonazepam Microbiota nitroreduction (CZP_NR)
   Clonazepam + 3 proton + 3 Nicotinamide adenine dinucleotide phosphate - reduced <-> 7-Aminoclonazepam + 2 Water + 3 Nicotinamide adenine dinucleotide phosphate  (cytosol)
   Genes: 1158692.3.2270.peg

5. Cytidine Deaminase (Gemcitabine) (DFDCYTDD)
   Gemcitabine + Water + proton -> 2,2-Difluorodeoxyuridine + Ammonium  (cytosol)
   Genes: 1158692.3.1349.peg

6. 5-aminosalicylic acid acetylation (ISNZDAe)
   Acetyl-CoA [cytosol] + Isoniazid [extracellular space] <-> N-Acetylisoniazid [extracellular space] + Coenzyme A [cytosol]
   Genes: 1158692.3.2448_49.peg

7. Nitrazepam Microbiota nitroreduction (NZP_NR)
   3 proton + 3 Nicotinamide adenine dinucleotide phosphate - reduced + Nitrazepam, Benzalin, Neozepam <-> 7-Amino Nitrozepam + 2 Water + 3 Nicotinamide adenine dinucleotide phosphate  (cytosol)
   Genes: 1158692.3.2270.peg